bin12.mdl (vicru93/Community-scale-metabolic-modelling-in-AD): Nicotinate and nicotinamide metabolism
Organism: an organism or community that the file does not name
13 reactions and 21 genes.
The model file names no subsystems; reactions are grouped by the subsystem or pathway that their identifiers have in BiGG, VMH, KEGG or MetaCyc, so a group may be only a fragment of its pathway.

1. Nicotinamide ribonucleotide phosphohydrolase, EC 3.1.3.5
   H2O + Nicotinamide ribonucleotide → Phosphate + N-Ribosylnicotinamide  (cytosol)
   Genes: g_CALWZE01_s_.CDS.1086_mRNA and g_CALWZE01_s_.CDS.1086

2. N-Ribosylnicotinamide:orthophosphate ribosyltransferase, EC 2.4.2.1
   Phosphate + N-Ribosylnicotinamide ⇌ H+ + Nicotinamide + Ribose 1-phosphate  (cytosol)
   Genes: g_CALWZE01_s_.CDS.1159 and g_CALWZE01_s_.CDS.460 and g_CALWZE01_s_.CDS.2006 and g_CALWZE01_s_.CDS.2006_mRNA and g_CALWZE01_s_.CDS.460_mRNA and g_CALWZE01_s_.CDS.461 and g_CALWZE01_s_.CDS.1159_mRNA and g_CALWZE01_s_.CDS.461_mRNA

3. Nicotinamide amidohydrolase, EC 3.5.1.4, 3.5.1.19
   H2O + Nicotinamide → NH3 + Niacin  (cytosol)
   Genes: g_CALWZE01_s_.CDS.1297_mRNA and g_CALWZE01_s_.CDS.1297

4. nicotinic acid mononucleotide pyrophosphorylase, EC 6.3.4.21, 2.4.2.11
   H2O + ATP + PRPP + Niacin → ADP + Phosphate + PPi + H+ + Nicotinate ribonucleotide  (cytosol)
   Genes: g_CALWZE01_s_.CDS.492 and g_CALWZE01_s_.CDS.492_mRNA

5. Nicotinate D-ribonucleotide phosphohydrolase, EC 3.1.3.5
   H2O + Nicotinate ribonucleotide → Phosphate + Nicotinate D-ribonucleoside  (cytosol)
   Genes: g_CALWZE01_s_.CDS.1086_mRNA and g_CALWZE01_s_.CDS.1086

6. Nicotinate D-ribonucleoside:orthophosphate ribosyltransferase, EC 2.4.2.1
   Phosphate + Nicotinate D-ribonucleoside ⇌ H+ + Niacin + Ribose 1-phosphate  (cytosol)
   Genes: g_CALWZE01_s_.CDS.1159 and g_CALWZE01_s_.CDS.460 and g_CALWZE01_s_.CDS.2006 and g_CALWZE01_s_.CDS.2006_mRNA and g_CALWZE01_s_.CDS.460_mRNA and g_CALWZE01_s_.CDS.461 and g_CALWZE01_s_.CDS.1159_mRNA and g_CALWZE01_s_.CDS.461_mRNA

7. Nicotinate D-ribonucleotide:diphosphate phosphoribosyltransferase, EC 2.4.2.11
   PPi + Nicotinate ribonucleotide ⇌ PRPP + Niacin  (cytosol)
   Genes: g_CALWZE01_s_.CDS.492 and g_CALWZE01_s_.CDS.492_mRNA

8. Nicotinamide-D-ribonucleotide amidohydrolase, EC 3.5.1.42
   H2O + Nicotinamide ribonucleotide ⇌ NH3 + Nicotinate ribonucleotide  (cytosol)
   Genes: g_CALWZE01_s_.CDS.771

9. ATP:nicotinamide-nucleotide adenylyltransferase, EC 2.7.7.1, 2.7.7.18
   ATP + Nicotinate ribonucleotide ⇌ PPi + Deamido-NAD  (cytosol)
   Genes: g_CALWZE01_s_.CDS.1252_mRNA and g_CALWZE01_s_.CDS.1252

10. Deamido-NAD+:L-glutamine amido-ligase (AMP-forming), EC 6.3.5.1
   H2O + ATP + L-Glutamine + Deamido-NAD → NAD + PPi + AMP + L-Glutamate + 2 H+  (cytosol)
   Genes: g_CALWZE01_s_.CDS.927 and g_CALWZE01_s_.CDS.1145

11. deamido-NAD+:ammonia ligase (AMP-forming), EC 6.3.1.5, 6.3.5.1
   ATP + NH3 + Deamido-NAD → NAD + PPi + AMP + 2 H+  (cytosol)
   Genes: g_CALWZE01_s_.CDS.927 and g_CALWZE01_s_.CDS.1145

12. ATP:nicotinamide-nucleotide adenylyltransferase, EC 2.7.7.1, 2.7.7.18
   ATP + Nicotinamide ribonucleotide → NAD + PPi  (cytosol)
   Genes: g_CALWZE01_s_.CDS.1252_mRNA and g_CALWZE01_s_.CDS.1252

13. ATP:NAD+ 2'-phosphotransferase, EC 2.7.1.23
   ATP + NAD ⇌ NADP + ADP + H+  (cytosol)
   Genes: g_CALWZE01_s_.CDS.1990_mRNA and g_CALWZE01_s_.CDS.1990

Genes: g_CALWZE01_s_.CDS.1086_mRNA, g_CALWZE01_s_.CDS.1086, g_CALWZE01_s_.CDS.927, g_CALWZE01_s_.CDS.1145, g_CALWZE01_s_.CDS.771, g_CALWZE01_s_.CDS.1297_mRNA, g_CALWZE01_s_.CDS.1297, g_CALWZE01_s_.CDS.1252_mRNA, g_CALWZE01_s_.CDS.1252, g_CALWZE01_s_.CDS.1159, g_CALWZE01_s_.CDS.460, g_CALWZE01_s_.CDS.2006, g_CALWZE01_s_.CDS.2006_mRNA, g_CALWZE01_s_.CDS.460_mRNA, g_CALWZE01_s_.CDS.461, g_CALWZE01_s_.CDS.1159_mRNA, g_CALWZE01_s_.CDS.461_mRNA, g_CALWZE01_s_.CDS.492, g_CALWZE01_s_.CDS.492_mRNA, g_CALWZE01_s_.CDS.1990_mRNA, g_CALWZE01_s_.CDS.1990